Path2Models BMID000000140507: Lysine biosynthesis
Organism: Listeria monocytogenes serotype 4b (strain F2365)
17 reactions and 18 genes.
The model assigns no subsystems; reactions are grouped by the KEGG pathway of their KEGG reaction, so a group may be only a fragment of its pathway. Arrows are two-way because the pipeline did not curate directions.

1. ATP:L-aspartate 4-phosphotransferase, EC 2.7.2.4
   ATP + L-aspartate(1-) <-> 4-phosphonato-L-aspartic acid(2-) + ADP  (intracellular)
   Genes: LMOf2365_1244 or LMOf2365_1455 or LMOf2365_2345
   KEGG R00480

2. L-Aspartate-4-semialdehyde:NADP+ oxidoreductase (phosphorylating), EC 1.2.1.11
   H(+) + 4-phosphonato-L-aspartic acid(2-) + NADPH <-> L-aspartate 4-semialdehyde + NADP(+) + phosphate  (intracellular)
   Genes: LMOf2365_1456
   KEGG R02291

3. L-Homoserine:NAD+ oxidoreductase, EC 1.1.1.3
   H(+) + NADH(2-) + L-aspartate 4-semialdehyde <-> L-homoserine zwitterion + NAD(+)  (intracellular)
   Genes: LMOf2365_2520
   KEGG R01773

4. L-homoserine:NADP+ oxidoreductase, EC 1.1.1.3
   H(+) + L-aspartate 4-semialdehyde + NADPH <-> L-homoserine zwitterion + NADP(+)  (intracellular)
   Genes: LMOf2365_2520
   KEGG R01775

5. 2,3,4,5-Tetrahydrodipicolinate:NADP+ oxidoreductase, EC 1.3.1.26
   H(+) + NADPH + (S)-2,3-dihydrodipicolinate <-> (S)-2,3,4,5-tetrahydrodipicolinate(2-) + NADP(+)  (intracellular)
   Genes: LMOf2365_1936
   KEGG R04199

6. LysW-gamma-L-alpha-aminoadipate 6-semialdehyde:NADP+ 6-oxidoreductase (phosphorylating), EC 1.2.1.-
   H(+) + LysW-gamma-L-alpha-aminoadipyl 6-phosphate + NADPH <-> 2 H(+) + LysW-gamma-L-alpha-aminoadipate 6-semialdehyde + NADP(+) + phosphate  (intracellular)
   Genes: LMOf2365_0019
   KEGG R09777

7. 2,3,4,5-Tetrahydrodipicolinate:NAD+ oxidoreductase, EC 1.3.1.26
   H(+) + NADH(2-) + (S)-2,3-dihydrodipicolinate <-> (S)-2,3,4,5-tetrahydrodipicolinate(2-) + NAD(+)  (intracellular)
   Genes: LMOf2365_1936
   KEGG R04198

8. Acetyl-CoA:L-2,3,4,5-tetrahydrodipicolinate N2-acetyltransferase, EC 2.3.1.89
   H2O + acetyl-CoA(4-) + (S)-2,3,4,5-tetrahydrodipicolinate(2-) <-> CoA + (S)-2-acetamido-6-oxopimelate(2-)  (intracellular)
   Genes: LMOf2365_1032
   KEGG R04364

9. R04467, EC 2.6.1.-
   (S)-2-acetamido-6-oxopimelate(2-) + L-glutamate <-> N-acetyl-LL-2,6-diaminopimelate(1-) + 2-oxoglutarate  (intracellular)
   Genes: LMOf2365_1027
   KEGG R04467

10. N6-Acetyl-LL-2,6-diaminoheptanedioate amidohydrolase, EC 3.5.1.47
   acetate + (2S,6S)-2,6-diaminopimelic acid dizwitterion <-> N-acetyl-LL-2,6-diaminopimelate(1-) + H2O  (intracellular)
   Genes: LMOf2365_1033
   KEGG R02733

11. L-aspartate-4-semialdehyde hydro-lyase [adding pyruvate and cyclizing; (2S,4S)-4-hydroxy-2,3,4,5-tetrahydrodipicolinate-forming], EC 4.3.3.-, 4.3.3.7
   pyruvate + L-aspartate 4-semialdehyde <-> H(+) + H2O + (4S)-4-hydroxy-2,3,4,5-tetrahydro-(2S)-dipicolinate  (intracellular)
   Genes: LMOf2365_1454
   KEGG R10147

12. UDP-N-acetylmuramoyl-L-alanyl-D-glutamyl-meso-2,6-diaminoheptanedioate:D-alanyl-D-alanine ligase(ADP-forming), EC 6.3.2.10, 6.3.2.15
   H(+) + UDP-N-acetylmuramoyl-L-alanyl-D-glutamyl-6-carboxy-L-lysyl-D-alanyl-D-alanine + ADP + phosphate <-> UDP-N-acetylmuramoyl-L-alanyl-D-gamma-glutamyl-meso-2,6-diaminoheptanedioate(4-) + ATP + D-alanyl-D-alanine  (intracellular)
   Genes: LMOf2365_0873
   KEGG R04617

13. UDP-N-acetylmuramoyl-L-alanyl-D-glutamate:(L)-meso-2,6-diaminoheptanedioate gamma-ligase (ADP-forming), EC 6.3.2.13
   H(+) + UDP-N-acetylmuramoyl-L-alanyl-D-gamma-glutamyl-meso-2,6-diaminoheptanedioate(4-) + ADP + phosphate <-> ATP + meso-2,6-diaminopimelic acid dizwitterion + UDP-N-acetylmuramoyl-L-alanyl-D-glutamate(4-)  (intracellular)
   Genes: LMOf2365_2070
   KEGG R02788

14. LL-2,6-Diaminoheptanedioate 2-epimerase, EC 5.1.1.7
   (2S,6S)-2,6-diaminopimelic acid dizwitterion <-> meso-2,6-diaminopimelic acid dizwitterion  (intracellular)
   Genes: LMOf2365_2043
   KEGG R02735

15. meso-2,6-diaminoheptanedioate carboxy-lyase (L-lysine-forming), EC 4.1.1.20
   H(+) + meso-2,6-diaminopimelic acid dizwitterion <-> CO(2) + L-lysinium(1+)  (intracellular)
   Genes: LMOf2365_1982
   KEGG R00451

16. N-Succinyl-LL-2,6-diaminoheptanedioate amidohydrolase, EC 3.5.1.18
   succinate(2-) + (2S,6S)-2,6-diaminopimelic acid dizwitterion <-> N-(3-carboxylatopropionyl)-LL-2,6-diaminopimelate(2-) + H2O  (intracellular)
   Genes: LMOf2365_0284 or LMOf2365_1642
   KEGG R02734

17. 2-Hydroxybutane-1,2,4-tricarboxylate hydro-lyase, EC 4.2.1.114, 4.2.1.36, 4.2.1.79
   H2O + but-1-ene-1,2,4-tricarboxylate <-> (2R)-homocitrate  (intracellular)
   Genes: LMOf2365_1662
   KEGG R03444